Ether lipid metabolism - Enterobacter lignolyticus G5
KEGG pathway kle00565
Organism: Enterobacter lignolyticus G5 (Prokaryotes > Bacteria > Enterobacteria > Pluralibacter)
Genes are placed on KEGG's reference pathway by orthology. The organism may not use every step.
Class: Metabolism > Lipid metabolism

Reactions:
O-1-Alk-1-enyl-2-acyl-sn-glycero-3-phosphoethanolamine => 1-(1-Alkenyl)-sn-glycero-3-phosphoethanolamine. O-1-Alk-1-enyl-2-acyl-sn-glycero-3-phosphoethanolamine + H2O <=> 1-(1-Alkenyl)-sn-glycero-3-phosphoethanolamine + Carboxylate (R07379, EC 3.1.1.4). Catalysed by phospholipase A1/A2: AO703_00810.
1-Radyl-2-acyl-sn-glycero-3-phosphocholine => 1-Organyl-2-lyso-sn-glycero-3-phosphocholine. 1-Radyl-2-acyl-sn-glycero-3-phosphocholine + H2O <=> 1-Organyl-2-lyso-sn-glycero-3-phosphocholine + Carboxylate (R07387, EC 3.1.1.4). Catalysed by phospholipase A1/A2: AO703_00810.
